# Protein processing in endoplasmic reticulum - Azospirillum brasilense Sp 7
KEGG pathway abf04141
Organism: Azospirillum brasilense Sp 7 (Prokaryotes > Bacteria > Alphaproteobacteria > Azospirillum)
Derived from the reference map by orthology, which does not show that the pathway is active here.
Class: Genetic Information Processing > Folding, sorting and degradation

[Genes]
* AMK58_01170: heat-shock protein Hsp90 [K04079]
* AMK58_17900: heat-shock protein Hsp20 [K13993]
